# Metabolic pathways - Bacteroides fragilis YCH46 (part 4 of 6)
KEGG pathway bfr01100
Organism: Bacteroides fragilis YCH46 (Prokaryotes > Bacteria > Bacteroidota > Bacteroides)
The steps and any description are KEGG's general ones. This genome's genes are matched to them by orthology.

[Adenine ribonucleotide degradation, AMP => Urate (module M00958, partly present)]
5) Inosine <=> Hypoxanthine. Inosine + Orthophosphate <=> Hypoxanthine + alpha-D-Ribose 1-phosphate (R01863, EC 2.4.2.1). Catalysed by purine-nucleoside phosphorylase: BF3453; purine-nucleoside/S-methyl-5'-thioadenosine phosphorylase / adenosine deaminase: BF1122.
6) Hypoxanthine <=> Xanthine. Reaction R01768 or R01769. No gene is listed for this step.
7) Xanthine <=> Urate. Reaction R02103 or R02107. No gene is listed for this step.

[UDP-MurNAc biosynthesis, Fru-6P => UDP-MurNAc (module M00995, partly present)]
1) D-Fructose 6-phosphate <=> D-Glucosamine 6-phosphate. L-Glutamine + D-Fructose 6-phosphate <=> L-Glutamate + D-Glucosamine 6-phosphate (R00768, EC 2.6.1.16). Catalysed by glutamine---fructose-6-phosphate transaminase (isomerizing): BF2638.
2) D-Glucosamine 6-phosphate <=> alpha-D-Glucosamine 1-phosphate. Reaction R02060. No gene is listed for this step.
3) alpha-D-Glucosamine 1-phosphate <=> N-Acetyl-alpha-D-glucosamine 1-phosphate. Reaction R05332. No gene is listed for this step.
4) N-Acetyl-alpha-D-glucosamine 1-phosphate <=> UDP-N-acetyl-alpha-D-glucosamine. Reaction R00416. No gene is listed for this step.
5) UDP-N-acetyl-alpha-D-glucosamine <=> UDP-N-acetyl-3-(1-carboxyvinyl)-D-glucosamine. Phosphoenolpyruvate + UDP-N-acetyl-alpha-D-glucosamine <=> UDP-N-acetyl-3-(1-carboxyvinyl)-D-glucosamine + Orthophosphate (R00660, EC 2.5.1.7). Catalysed by UDP-N-acetylglucosamine 1-carboxyvinyltransferase: BF3702.
6) UDP-N-acetyl-3-(1-carboxyvinyl)-D-glucosamine <=> UDP-N-acetylmuramate. UDP-N-acetylmuramate + NAD+ <=> UDP-N-acetyl-3-(1-carboxyvinyl)-D-glucosamine + NADH + H+ (R03191, EC 1.3.1.98). Catalysed by UDP-N-acetylmuramate dehydrogenase: BF2985. Alternatively: UDP-N-acetylmuramate + NADP+ <=> UDP-N-acetyl-3-(1-carboxyvinyl)-D-glucosamine + NADPH + H+ (R03192, EC 1.3.1.98). Catalysed by UDP-N-acetylmuramate dehydrogenase: BF2985.

[Phenylalanine biosynthesis, chorismate => phenylpyruvate => phenylalanine (module M00024, partly present)]
1) Chorismate <=> Prephenate (R01715, EC 5.4.99.5). Catalysed by chorismate mutase: BF3944.
2) Prephenate <=> Phenylpyruvate. Prephenate <=> Phenylpyruvate + H2O + CO2 (R01373, EC 4.2.1.51). Catalysed by prephenate dehydratase: BF3942.
3) Phenylpyruvate <=> L-Phenylalanine. L-Phenylalanine + 2-Oxoglutarate <=> Phenylpyruvate + L-Glutamate (R00694, EC 2.6.1.1, 2.6.1.9). Catalysed by aspartate aminotransferase: BF0595, BF1588; histidinol-phosphate aminotransferase: BF3188.

[C10-C20 isoprenoid biosynthesis, bacteria (module M00364, partly present)]
1) Dimethylallyl diphosphate + Isopentenyl diphosphate <=> Geranyl diphosphate. Dimethylallyl diphosphate + Isopentenyl diphosphate <=> Diphosphate + Geranyl diphosphate (R01658, EC 2.5.1.1). Catalysed by geranylgeranyl diphosphate synthase, type II: BF3745.
2) Geranyl diphosphate + Isopentenyl diphosphate <=> trans,trans-Farnesyl diphosphate. Geranyl diphosphate + Isopentenyl diphosphate <=> Diphosphate + trans,trans-Farnesyl diphosphate (R02003, EC 2.5.1.10). Catalysed by geranylgeranyl diphosphate synthase, type II: BF3745.
3) trans,trans-Farnesyl diphosphate + Isopentenyl diphosphate <=> Geranylgeranyl diphosphate. trans,trans-Farnesyl diphosphate + Isopentenyl diphosphate <=> Diphosphate + Geranylgeranyl diphosphate (R02061, EC 2.5.1.29). Catalysed by geranylgeranyl diphosphate synthase, type II: BF3745.

[Methionine degradation (module M00035, partly present)]
1) L-Methionine <=> S-Adenosyl-L-methionine. Orthophosphate + Diphosphate + S-Adenosyl-L-methionine <=> ATP + L-Methionine + H2O (R00177, EC 2.5.1.6). Catalysed by S-adenosylmethionine synthetase: BF0061.
2) S-Adenosyl-L-methionine <=> S-Adenosyl-L-homocysteine. S-Adenosyl-L-methionine + DNA cytosine <=> S-Adenosyl-L-homocysteine + 5-Methylcytosine in DNA (R04858, EC 2.1.1.37). Catalysed by DNA (cytosine-5)-methyltransferase 1: BF1349, BF3681.
3) S-Adenosyl-L-homocysteine <=> L-Homocysteine. S-Adenosyl-L-homocysteine + H2O <=> Adenosine + L-Homocysteine (R00192, EC 3.13.2.1). Catalysed by adenosylhomocysteinase: BF4468.
4) L-Serine + L-Homocysteine <=> L-Cystathionine. Reaction R01290. No gene is listed for this step.

[Propanoyl-CoA metabolism, propanoyl-CoA => succinyl-CoA (module M00741, partly present)]
1) Propanoyl-CoA <=> (S)-Methylmalonyl-CoA. ATP + Propanoyl-CoA + HCO3- <=> ADP + Orthophosphate + (S)-Methylmalonyl-CoA (R01859, EC 6.4.1.3). Catalysed by propionyl-CoA carboxylase beta subunit: BF1611, BF3531.
2) (S)-Methylmalonyl-CoA <=> (R)-Methylmalonyl-CoA. (R)-Methylmalonyl-CoA <=> (S)-Methylmalonyl-CoA (R02765, EC 5.1.99.1). Catalysed by methylmalonyl-CoA/ethylmalonyl-CoA epimerase: BF3288.
3) (R)-Methylmalonyl-CoA <=> Succinyl-CoA (R00833, EC 5.4.99.2). Catalysed by methylmalonyl-CoA mutase: BF3800, BF3801.

[Galactose degradation, Leloir pathway, galactose => alpha-D-glucose-1P (module M00632, partly present)]
1) D-Galactose <=> alpha-D-Galactose (R10619, EC 5.1.3.3). Catalysed by aldose 1-epimerase: BF0352, BF1655, BF4385.
2) alpha-D-Galactose <=> alpha-D-Galactose 1-phosphate. ATP + alpha-D-Galactose <=> ADP + alpha-D-Galactose 1-phosphate (R01092, EC 2.7.1.6). Catalysed by galactokinase: BF1653.
3) alpha-D-Galactose 1-phosphate + UDP-glucose <=> UDP-alpha-D-galactose + D-Glucose 1-phosphate. Reaction R00955. No gene is listed for this step.
4) UDP-alpha-D-galactose <=> UDP-glucose. UDP-glucose <=> UDP-alpha-D-galactose (R00291, EC 5.1.3.2). Catalysed by UDP-glucose 4-epimerase: BF2592.

[Guanine ribonucleotide degradation, GMP => Urate (module M00959, partly present)]
1) GMP <=> Guanosine. GMP + H2O <=> Guanosine + Orthophosphate (R01227, EC 3.1.3.5). Catalysed by 5'-nucleotidase: BF0565; 5'/3'-nucleotidase: BF0770.
2) Guanosine <=> Guanine. Guanosine + Orthophosphate <=> Guanine + alpha-D-Ribose 1-phosphate (R02147, EC 2.4.2.1). Catalysed by purine-nucleoside phosphorylase: BF3453; purine-nucleoside/S-methyl-5'-thioadenosine phosphorylase / adenosine deaminase: BF1122.
3) Guanine <=> Xanthine. Guanine + H2O <=> Xanthine + Ammonia (R01676, EC 3.5.4.3). Catalysed by guanine deaminase: BF1635.
4) Xanthine <=> Urate. Reaction R02103 or R02107. No gene is listed for this step.

[Thiamine salvage pathway, HMP/HET => TMP (module M00899, partly present)]
1) 5-(2-Hydroxyethyl)-4-methylthiazole <=> 4-Methyl-5-(2-phosphooxyethyl)thiazole. Reaction R04448. No gene is listed for this step.
2) New starting compound: 4-Amino-5-hydroxymethyl-2-methylpyrimidine <=> 4-Amino-2-methyl-5-(phosphooxymethyl)pyrimidine. ATP + 4-Amino-5-hydroxymethyl-2-methylpyrimidine <=> ADP + 4-Amino-2-methyl-5-(phosphooxymethyl)pyrimidine (R03471, EC 2.7.1.49). Catalysed by hydroxymethylpyrimidine/phosphomethylpyrimidine kinase: BF2259.
3) 4-Amino-2-methyl-5-(phosphooxymethyl)pyrimidine <=> 4-Amino-5-hydroxymethyl-2-methylpyrimidine diphosphate. Reaction R04509 (BF2259), as in step 7 of module M00127.
4) 4-Amino-5-hydroxymethyl-2-methylpyrimidine diphosphate + 4-Methyl-5-(2-phosphooxyethyl)thiazole <=> Thiamin monophosphate. 4-Amino-5-hydroxymethyl-2-methylpyrimidine diphosphate + 4-Methyl-5-(2-phosphooxyethyl)thiazole <=> Diphosphate + Thiamin monophosphate (R03223, EC 2.5.1.3). Catalysed by thiamine-phosphate pyrophosphorylase: BF2529, BF2535.

[dTDP-L-olivose biosynthesis (module M00801, partly present)]
1) dTDP-4-oxo-6-deoxy-D-glucose <=> dTDP-3,4-dioxo-2,6-dideoxy-D-glucose. dTDP-4-oxo-6-deoxy-D-glucose <=> dTDP-3,4-dioxo-2,6-dideoxy-D-glucose + H2O (R05518, EC 4.2.1.159). Catalysed by dTDP-4-dehydro-6-deoxy-alpha-D-glucopyranose 2,3-dehydratase: BF0809.
2) dTDP-3,4-dioxo-2,6-dideoxy-D-glucose <=> dTDP-4-oxo-2,6-dideoxy-D-glucose. dTDP-3,4-dioxo-2,6-dideoxy-D-glucose + NADPH + H+ <=> dTDP-4-oxo-2,6-dideoxy-D-glucose + NADP+ (R05526, EC 1.1.1.384). Catalysed by dTDP-3,4-didehydro-2,6-dideoxy-alpha-D-glucose 3-reductase: BF0810.
3) dTDP-4-oxo-2,6-dideoxy-D-glucose <=> dTDP-4-oxo-2,6-dideoxy-L-mannose. Reaction R08597. No gene is listed for this step.
4) dTDP-4-oxo-2,6-dideoxy-L-mannose <=> dTDP-L-olivose. Reaction R06434. No gene is listed for this step.

[CDP-Abe biosynthesis, Glc-1P => CDP-Abe (module M01030, partly present)]
1) D-Glucose 1-phosphate <=> CDP-glucose. CTP + D-Glucose 1-phosphate <=> Diphosphate + CDP-glucose (R00956, EC 2.7.7.33). Catalysed by glucose-1-phosphate cytidylyltransferase: BF1534.
2) CDP-glucose <=> CDP-4-dehydro-6-deoxy-D-glucose. CDP-glucose <=> CDP-4-dehydro-6-deoxy-D-glucose + H2O (R02426, EC 4.2.1.45). Catalysed by CDP-glucose 4,6-dehydratase: BF1536.
3) CDP-4-dehydro-6-deoxy-D-glucose <=> CDP-4-dehydro-3,6-dideoxy-D-glucose. Reaction R03391 or R03392. No gene is listed for this step.
4) CDP-4-dehydro-3,6-dideoxy-D-glucose <=> CDP-abequose. Reaction R08711. No gene is listed for this step.

[UDP-GalNAcA biosynthesis, UDP-GlcNAc => UDP-GalNAcA (module M01036, partly present)]
1) UDP-N-acetyl-alpha-D-glucosamine <=> UDP-N-acetyl-2-amino-2-deoxy-D-glucuronate. UDP-N-acetyl-alpha-D-glucosamine + 2 NAD+ + H2O <=> UDP-N-acetyl-2-amino-2-deoxy-D-glucuronate + 2 NADH + 2 H+ (R00421, EC 1.1.1.136). Catalysed by UDP-N-acetyl-D-glucosamine/UDP-N-acetyl-D-galactosamine dehydrogenase: BF1441.
2) UDP-N-acetyl-2-amino-2-deoxy-D-glucuronate <=> UDP-N-acetyl-D-galactosaminuronic acid. Reaction R08706. No gene is listed for this step.
3) From the substrate of step 1: UDP-N-acetyl-alpha-D-glucosamine <=> UDP-N-acetyl-D-galactosamine. Reaction R00418. No gene is listed for this step.
4) UDP-N-acetyl-D-galactosamine <=> UDP-N-acetyl-D-galactosaminuronic acid. UDP-N-acetyl-D-galactosamine + 2 NAD+ + H2O <=> UDP-N-acetyl-D-galactosaminuronic acid + 2 NADH + 2 H+ (R06894, EC 1.1.1.-). Catalysed by UDP-N-acetyl-D-glucosamine/UDP-N-acetyl-D-galactosamine dehydrogenase: BF1441.

[Further reactions]
  3-Oxopropanoate <=> 3-Hydroxypropanoate. 3-Hydroxypropanoate + NADP+ <=> 3-Oxopropanoate + NADPH + H+ (R09289, EC 1.1.1.-). Catalysed by 3-hydroxy acid dehydrogenase / malonic semialdehyde reductase: BF1661.
  2-Hydroxymuconate <=> gamma-Oxalocrotonate (R03966, EC 5.3.2.6). Catalysed by 4-oxalocrotonate tautomerase: BF1962.
  2-Hydroxy-5-methyl-cis,cis-muconate <=> 2-Oxo-5-methyl-cis-muconate (R05389, EC 5.3.2.6). Catalysed by 4-oxalocrotonate tautomerase: BF1962.
  Pyruvate <=> Oxaloacetate. ATP + Pyruvate + HCO3- <=> ADP + Orthophosphate + Oxaloacetate (R00344, EC 6.4.1.1). Catalysed by pyruvate carboxylase subunit B: BF1892, BF2937.
  (2S)-Ethylmalonyl-CoA <=> (2R)-Ethylmalonyl-CoA (R09979, EC 5.1.99.1). Catalysed by methylmalonyl-CoA/ethylmalonyl-CoA epimerase: BF3288.
  2-Oxoglutarate <=> L-Glutamate. L-Glutamate + NADP+ + H2O <=> 2-Oxoglutarate + Ammonia + NADPH + H+ (R00248, EC 1.4.1.13, 1.4.1.4). Catalysed by glutamate dehydrogenase (NADP+): BF3607, BF3635; glutamate synthase (NADPH) small chain: BF1005.
  D-Erythrose 4-phosphate + Glycerone phosphate <=> Sedoheptulose 1,7-bisphosphate. Sedoheptulose 1,7-bisphosphate <=> Glycerone phosphate + D-Erythrose 4-phosphate (R01829, EC 4.1.2.13). Catalysed by fructose-bisphosphate aldolase, class II: BF3299; fructose-bisphosphate aldolase, class I: BF3251.
  5'-Methylthioadenosine <=> 5-Methylthio-D-ribose. 5'-Methylthioadenosine + H2O <=> Adenine + 5-Methylthio-D-ribose (R01401, EC 3.2.2.9). Catalysed by adenosylhomocysteine nucleosidase: BF3598.
  5'-Methylthioadenosine <=> S-Methyl-5-thio-D-ribose 1-phosphate. 5'-Methylthioadenosine + Orthophosphate <=> Adenine + S-Methyl-5-thio-D-ribose 1-phosphate (R01402, EC 2.4.2.28). Catalysed by purine-nucleoside/S-methyl-5'-thioadenosine phosphorylase / adenosine deaminase: BF1122.
  Sirohydrochlorin <=> Cobalt-sirohydrochlorin. Sirohydrochlorin + Cobalt ion <=> Cobalt-sirohydrochlorin + 2 H+ (R05807, EC 4.99.1.3). Catalysed by sirohydrochlorin cobaltochelatase: BF2511.
  Cobalt-sirohydrochlorin <=> Cobalt-factor III. Cobalt-sirohydrochlorin + S-Adenosyl-L-methionine <=> Cobalt-factor III + S-Adenosyl-L-homocysteine (R05808, EC 2.1.1.151). Catalysed by precorrin-2/cobalt-factor-2 C20-methyltransferase: BF2191.
  Cobalt-precorrin 5B <=> Cobalt-precorrin 6. Cobalt-precorrin 5B + S-Adenosyl-L-methionine <=> Cobalt-precorrin 6 + S-Adenosyl-L-homocysteine (R07773, EC 2.1.1.195). Catalysed by cobalt-precorrin-5B (C1)-methyltransferase: BF2521.
  Cobalt-dihydro-precorrin 6 <=> Cobalt-precorrin 7. Cobalt-dihydro-precorrin 6 + S-Adenosyl-L-methionine <=> Cobalt-precorrin 7 + S-Adenosyl-L-homocysteine + CO2 (R07774, EC 2.1.1.196). Catalysed by precorrin-6B C5,15-methyltransferase / cobalt-precorrin-6B C5,C15-methyltransferase: BF2519.
  Cobalt-precorrin 7 <=> Cobalt-precorrin 8. Cobalt-precorrin 7 + S-Adenosyl-L-methionine <=> Cobalt-precorrin 8 + S-Adenosyl-L-homocysteine (R07775, EC 2.1.1.289). Catalysed by precorrin-6B C5,15-methyltransferase / cobalt-precorrin-6B C5,C15-methyltransferase: BF2519.
  Cobyrinate <=> Cob(II)yrinate a,c diamide. Cobyrinate + 2 L-Glutamine + 2 ATP + 2 H2O <=> Cob(II)yrinate a,c diamide + 2 L-Glutamate + 2 ADP + 2 Orthophosphate (R05815, EC 6.3.5.11). Catalysed by cobyrinic acid a,c-diamide synthase: BF2503.
  Precorrin 2 <=> Precorrin 3A. S-Adenosyl-L-methionine + Precorrin 2 <=> S-Adenosyl-L-homocysteine + Precorrin 3A + H+ (R03948, EC 2.1.1.130). Catalysed by precorrin-2/cobalt-factor-2 C20-methyltransferase: BF2191.
  Precorrin 6Y <=> Precorrin 8X. 2 S-Adenosyl-L-methionine + Precorrin 6Y <=> 2 S-Adenosyl-L-homocysteine + Precorrin 8X + CO2 (R05149, EC 2.1.1.132). Catalysed by precorrin-6B C5,15-methyltransferase / cobalt-precorrin-6B C5,C15-methyltransferase: BF2519.
  Hydrogenobyrinate <=> Hydrogenobyrinate a,c diamide. Hydrogenobyrinate + 2 L-Glutamine + 2 ATP + 2 H2O <=> Hydrogenobyrinate a,c diamide + 2 Orthophosphate + 2 L-Glutamate + 2 ADP (R05224, EC 6.3.5.9). Catalysed by cobyrinic acid a,c-diamide synthase: BF2503.
  Hydrogenobyrinate a,c diamide <=> Cob(II)yrinate a,c diamide. Hydrogenobyrinate a,c diamide + Cobalt ion + ATP + H2O <=> Cob(II)yrinate a,c diamide + Orthophosphate + ADP + H+ (R05227, EC 6.6.1.2). Catalysed by cobaltochelatase CobN: BF2514, BF2689.
  Hydroxypyruvate <=> D-Glycerate. D-Glycerate + NAD+ <=> Hydroxypyruvate + NADH + H+ (R01388, EC 1.1.1.29). Catalysed by glycerate dehydrogenase: BF1882.
  2-Phosphoglycolate <=> Glycolate. 2-Phosphoglycolate + H2O <=> Glycolate + Orthophosphate (R01334, EC 3.1.3.18). Catalysed by phosphoglycolate phosphatase: BF0649, BF0877, BF1014, BF3487.
  Uridine <=> alpha-D-Ribose 1-phosphate. Uridine + Orthophosphate <=> Uracil + alpha-D-Ribose 1-phosphate (R01876, EC 2.4.2.3). Catalysed by uridine phosphorylase: BF1175.
  2-Methoxy-6-all-trans-polyprenyl-1,4-benzoquinol <=> 5-Methoxy-2-methyl-3-(all-trans-polyprenyl)benzene-1,4-diol. S-Adenosyl-L-methionine + 2-Methoxy-6-all-trans-polyprenyl-1,4-benzoquinol <=> S-Adenosyl-L-homocysteine + 5-Methoxy-2-methyl-3-(all-trans-polyprenyl)benzene-1,4-diol (R09737, EC 2.1.1.201). Catalysed by demethylmenaquinone methyltransferase / 2-methoxy-6-polyprenyl-1,4-benzoquinol methylase: BF0917.
  D-Xylulose <=> D-Xylulose 5-phosphate. ATP + D-Xylulose <=> ADP + D-Xylulose 5-phosphate (R01639, EC 2.7.1.17). Catalysed by xylulokinase: BF2261.
  N-Succinyl-2-L-amino-6-oxoheptanedioate <=> N-Succinyl-LL-2,6-diaminoheptanedioate. N-Succinyl-LL-2,6-diaminoheptanedioate + 2-Oxoglutarate <=> N-Succinyl-2-L-amino-6-oxoheptanedioate + L-Glutamate (R04475, EC 2.6.1.17). Catalysed by acetylornithine/N-succinyldiaminopimelate aminotransferase: BF0531.
  (GlcA)2 (GlcNAc)2 (S)2 <=> (GlcA)2 (GlcNAc)1 (S)2. G13038 + H2O <=> G13039 + N-Acetyl-D-glucosamine (R07816, EC 3.2.1.50). Catalysed by alpha-N-acetylglucosaminidase: BF0678.
  Phenylacetic acid <=> Phenylacetyl-CoA. ATP + Phenylacetic acid + CoA <=> AMP + Diphosphate + Phenylacetyl-CoA (R02539, EC 6.2.1.30). Catalysed by phenylacetate-CoA ligase: BF2619.
  Coproporphyrinogen III <=> Coproporphyrin III. Coproporphyrinogen III + 3 Oxygen <=> Coproporphyrin III + 3 Hydrogen peroxide (R04178, EC 1.3.3.15). Catalysed by protoporphyrinogen/coproporphyrinogen III oxidase: BF1913.
  L-Leucine <=> 4-Methyl-2-oxopentanoate. L-Leucine + 2-Oxoglutarate <=> 4-Methyl-2-oxopentanoate + L-Glutamate (R01090, EC 2.6.1.42). Catalysed by branched-chain amino acid aminotransferase: BF3997.
  4-Methyl-2-oxopentanoate + Thiamin diphosphate <=> 3-Methyl-1-hydroxybutyl-ThPP + CO2 (R07601, EC 1.2.4.4). Catalysed by 2-oxoisovalerate dehydrogenase E1 component: BF1622.
  3-Methyl-1-hydroxybutyl-ThPP + Enzyme N6-(lipoyl)lysine <=> [Dihydrolipoyllysine-residue (2-methylpropanoyl)transferase] S-(3-methylbutanoyl)dihydrolipoyllysine + Thiamin diphosphate (R07602, EC 1.2.4.4). Catalysed by 2-oxoisovalerate dehydrogenase E1 component: BF1622.
  D-Fructose 6-phosphate <=> D-Mannose 6-phosphate. D-Mannose 6-phosphate <=> D-Fructose 6-phosphate (R00772, EC 5.3.1.8). Catalysed by mannose-6-phosphate isomerase: BF1656.
  Oxaloacetate <=> L-Aspartate. L-Aspartate + 2-Oxoglutarate <=> Oxaloacetate + L-Glutamate (R00355, EC 2.6.1.1). Catalysed by aspartate aminotransferase: BF0595, BF1588.
  Anthraniloyl-CoA <=> 2-Methylquinolin-4-ol. Anthraniloyl-CoA + 2 Malonyl-CoA <=> 2-Methylquinolin-4-ol + 3 CO2 + 3 CoA (R12049, EC 2.3.1.-). Catalysed by acyl carrier protein: BF0220, BF1432, BF1532, BF3277.
  Indoleglycerol phosphate <=> Indole. Indoleglycerol phosphate <=> Indole + D-Glyceraldehyde 3-phosphate (R02340, EC 4.2.1.20). Catalysed by tryptophan synthase alpha chain: BF2656; tryptophan synthase beta chain: BF2650; tryptophan synthase beta chain: BF1242.
  L-2-Amino-6-oxoheptanedioate <=> meso-2,6-Diaminoheptanedioate. meso-2,6-Diaminoheptanedioate + NADP+ + H2O <=> L-2-Amino-6-oxoheptanedioate + Ammonia + NADPH + H+ (R02755, EC 1.4.1.16). Catalysed by diaminopimelate dehydrogenase: BF3690.
  Acetate <=> Acetyl-CoA. ATP + Acetate + CoA <=> AMP + Diphosphate + Acetyl-CoA (R00235, EC 6.2.1.1). Catalysed by acetyl-CoA synthetase: BF0528.
  5,10-Methylenetetrahydrofolate <=> 5-Methyltetrahydrofolate. 5-Methyltetrahydrofolate + NAD+ <=> 5,10-Methylenetetrahydrofolate + NADH + H+ (R07168, EC 1.5.1.54). Catalysed by methylenetetrahydrofolate reductase (NADH): BF4092.
  Phosphoenolpyruvate <=> 3-Phosphonopyruvate (R00661, EC 5.4.2.9). Catalysed by phosphoenolpyruvate phosphomutase / 2-hydroxyethylphosphonate cytidylyltransferase: BF1832, BF2578.
  3-Phosphonopyruvate <=> Phosphonoacetaldehyde. 3-Phosphonopyruvate <=> Phosphonoacetaldehyde + CO2 (R04053, EC 4.1.1.82). Catalysed by phosphonopyruvate decarboxylase: BF1833, BF2577.
  2-Hydroxyethylphosphonate <=> Cytidine 5'-{[hydroxy(2-hydroxyethyl)phosphonoyl]phosphate}. 2-Hydroxyethylphosphonate + CTP <=> Cytidine 5'-{[hydroxy(2-hydroxyethyl)phosphonoyl]phosphate} + Diphosphate (R12498, EC 2.7.7.104). Catalysed by phosphoenolpyruvate phosphomutase / 2-hydroxyethylphosphonate cytidylyltransferase: BF1832, BF2578.
  Thiamin monophosphate <=> Thiamine. Thiamin monophosphate + H2O <=> Thiamine + Orthophosphate (R02135, EC 3.1.3.1, 3.1.3.100). Catalysed by alkaline phosphatase: BF0480, BF1756; ribosome biogenesis GTPase / thiamine phosphate phosphatase: BF0688.
  Thiamine <=> Thiamin diphosphate. ATP + Thiamine <=> AMP + Thiamin diphosphate (R00619, EC 2.7.6.2). Catalysed by thiamine pyrophosphokinase: BF0613.
  17alpha-Hydroxyprogesterone <=> 5alpha-Pregnan-17alpha-ol-3,20-dione. 5alpha-Pregnan-17alpha-ol-3,20-dione + NADP+ <=> 17alpha-Hydroxyprogesterone + NADPH + H+ (R13215, EC 1.3.1.22). Catalysed by 3-oxo-5-alpha-steroid 4-dehydrogenase 1: BF3752.
  ADP-glucose <=> Amylose. ADP-glucose + Amylose <=> ADP + Amylose (R02421, EC 2.4.1.21). Catalysed by starch synthase: BF1002.
  Amylose <=> Starch (R02110, EC 2.4.1.18). Catalysed by 1,4-alpha-glucan branching enzyme: BF2243.
  (Gal)1 (GlcNAc)2 (S)1 <=> (Gal)1 (GlcNAc)1 (S)1. G13074 + H2O <=> G01391 + N-Acetyl-D-glucosamine (R07809, EC 3.2.1.52). Catalysed by hexosaminidase: BF0381, BF0740, BF1036, BF1734, BF1736, BF2136, BF3246, BF3249, BF3819, BF4250.
  (Gal)1 (GlcNAc)2 (S)2 <=> (Gal)1 (GlcNAc)1 (S)1. G13073 + H2O <=> G01391 + N-Acetyl-D-glucosamine 6-sulfate (R07810, EC 3.2.1.52). Catalysed by hexosaminidase: BF0381, BF0740, BF1036, BF1734, BF1736, BF2136, BF3246, BF3249, BF3819, BF4250.
  S-Adenosyl-L-homocysteine <=> S-Ribosyl-L-homocysteine. S-Adenosyl-L-homocysteine + H2O <=> S-Ribosyl-L-homocysteine + Adenine (R00194, EC 3.2.2.9). Catalysed by adenosylhomocysteine nucleosidase: BF3598.
  7,8-Dihydroneopterin 3'-triphosphate <=> 6-Pyruvoyltetrahydropterin. 7,8-Dihydroneopterin 3'-triphosphate <=> 6-Pyruvoyltetrahydropterin + Triphosphate (R04286, EC 4.2.3.12). Catalysed by 6-pyruvoyltetrahydropterin/6-carboxytetrahydropterin synthase: BF3596.
  Ammonia <=> L-Glutamine. ATP + L-Glutamate + Ammonia <=> ADP + Orthophosphate + L-Glutamine (R00253, EC 6.3.1.2). Catalysed by glutamine synthetase: BF1040, BF2249.
  (2R)-3-Sulfolactate <=> 3-Sulfopyruvate. (2R)-3-Sulfolactate + NAD+ <=> 3-Sulfopyruvate + NADH + H+ (R07136, EC 1.1.1.37). Catalysed by malate dehydrogenase: BF0541, BF3978.
  N-Acetylornithine <=> L-Ornithine. N-Acetylornithine + H2O <=> Acetate + L-Ornithine (R00669, EC 3.5.1.16). Catalysed by acetylornithine deacetylase: BF0372.
  L-Tyrosine <=> 3-(4-Hydroxyphenyl)pyruvate. L-Tyrosine + 2-Oxoglutarate <=> 3-(4-Hydroxyphenyl)pyruvate + L-Glutamate (R00734, EC 2.6.1.1, 2.6.1.9). Catalysed by aspartate aminotransferase: BF0595, BF1588; histidinol-phosphate aminotransferase: BF3188.
  O-Phospho-L-homoserine <=> L-Threonine. O-Phospho-L-homoserine + H2O <=> L-Threonine + Orthophosphate (R01466, EC 4.2.3.1). Catalysed by threonine synthase: BF0610.
  Palmitoyl-CoA <=> 3-Dehydrosphinganine. Palmitoyl-CoA + L-Serine <=> 3-Dehydrosphinganine + CoA + CO2 (R01281, EC 2.3.1.50). Catalysed by serine palmitoyltransferase: BF2377.
  (GalNAc)2 (GlcA)1 (S)1 <=> DWA-2. G13043 + H2O <=> DWA-2 + N-Acetylgalactosamine (R07824, EC 3.2.1.35). Catalysed by hyaluronoglucosaminidase: BF4022.
  D-Galacturonate <=> D-Tagaturonate (R01983, EC 5.3.1.12). Catalysed by glucuronate isomerase: BF2293.
  L-Serine <=> Pyruvate. L-Serine <=> Pyruvate + Ammonia (R00220, EC 4.3.1.17). Catalysed by L-serine dehydratase: BF1265.
  8-Amino-7-(carboxyamino)nonanoate <=> Dethiobiotin. 8-Amino-7-(carboxyamino)nonanoate + ATP <=> Dethiobiotin + ADP + Orthophosphate (R12934, EC 6.3.3.3). Catalysed by dethiobiotin synthetase: BF1600.
  Testosterone <=> Dihydrotestosterone. Dihydrotestosterone + NADP+ <=> Testosterone + NADPH + H+ (R02497, EC 1.3.1.22). Catalysed by 3-oxo-5-alpha-steroid 4-dehydrogenase 1: BF3752.
  1D-myo-Inositol 3-phosphate <=> myo-Inositol. 1D-myo-Inositol 3-phosphate + H2O <=> myo-Inositol + Orthophosphate (R01187, EC 3.1.3.25). Catalysed by myo-inositol-1(or 4)-monophosphatase: BF4389.
  L-Arginine <=> Agmatine. L-Arginine <=> Agmatine + CO2 (R00566, EC 4.1.1.19). Catalysed by arginine decarboxylase: BF0239.
  Sulfate <=> Adenylyl sulfate. ATP + Sulfate <=> Diphosphate + Adenylyl sulfate (R00529, EC 2.7.7.4). Catalysed by sulfate adenylyltransferase subunit 1: cysN (BF1669); sulfate adenylyltransferase subunit 2: sulfate adenylyltransferase subunit 2 (BF1668).
  Adenylyl sulfate <=> 3'-Phosphoadenylyl sulfate. ATP + Adenylyl sulfate <=> ADP + 3'-Phosphoadenylyl sulfate (R00509, EC 2.7.1.25). Catalysed by adenylylsulfate kinase: adenylylsulfate kinase (BF1667).
  1-Acyl-sn-glycerol 3-phosphate <=> Phosphatidate. Phosphatidate + CoA <=> 1-Acyl-sn-glycerol 3-phosphate + Acyl-CoA (R02241, EC 2.3.1.51). Catalysed by 1-acyl-sn-glycerol-3-phosphate acyltransferase: BF3148.
  (S)-1-Pyrroline-5-carboxylate <=> L-Proline. L-Proline + NAD+ <=> (S)-1-Pyrroline-5-carboxylate + NADH + H+ (R01248, EC 1.5.1.2). Catalysed by pyrroline-5-carboxylate reductase: BF0530.
  L-Glutamate <=> 4-Aminobutanoate. L-Glutamate <=> 4-Aminobutanoate + CO2 (R00261, EC 4.1.1.15). Catalysed by glutamate decarboxylase: BF0454.
  alpha-D-Glucose 6-phosphate <=> D-Glucose 1-phosphate. D-Glucose 1-phosphate <=> alpha-D-Glucose 6-phosphate (R00959, EC 5.4.2.2). Catalysed by phosphoglucomutase: BF1478.
  L-Arogenate <=> L-Phenylalanine. L-Arogenate <=> L-Phenylalanine + H2O + CO2 (R00691, EC 4.2.1.51). Catalysed by prephenate dehydratase: BF3942.
  UDP-glucuronate <=> UDP-D-xylose. UDP-glucuronate <=> UDP-D-xylose + CO2 (R01384, EC 4.1.1.35). Catalysed by UDP-glucuronate decarboxylase: BF2132.
  Nitrite <=> Ammonia. Ammonia + 2 H2O + 6 Ferricytochrome c <=> Nitrite + 6 Ferrocytochrome c + 6 H+ (R05712, EC 1.7.2.2). Catalysed by nitrite reductase (cytochrome c-552): BF0420; cytochrome c nitrite reductase small subunit: BF0419.
  Hexadecanoic acid <=> Palmitoyl-CoA. ATP + Hexadecanoic acid + CoA <=> AMP + Palmitoyl-CoA + Diphosphate (R01280, EC 6.2.1.3). Catalysed by long-chain-fatty-acid---CoA ligase: BF0373, BF1821, BF2144, BF3857.
  Ubiquinone + NADH + H+ => Ubiquinol + NAD+. Ubiquinone + NADH + H+ + 4 H+ <=> Ubiquinol + NAD+ + 4 H+ (R11945, EC 7.1.1.2). Catalysed by NADH-quinone oxidoreductase subunit A: BF0869; NADH-quinone oxidoreductase subunit B: BF0868; NADH-quinone oxidoreductase subunit H: BF0866; NADH-quinone oxidoreductase subunit I: BF0865; NADH-quinone oxidoreductase subunit J: BF0864; NADH-quinone oxidoreductase subunit K: BF0863; NADH-quinone oxidoreductase subunit L: BF0862; NADH-quinone oxidoreductase subunit M: BF0861; NADH-quinone oxidoreductase subunit N: BF0860; NADH-quinone oxidoreductase subunit C/D: BF0867.
  D-Ribose 5-phosphate <=> 5-Phospho-alpha-D-ribose 1-diphosphate. ATP + D-Ribose 5-phosphate <=> AMP + 5-Phospho-alpha-D-ribose 1-diphosphate (R01049, EC 2.7.6.1). Catalysed by ribose-phosphate pyrophosphokinase: BF2231.
  2-Oxoadipate <=> Glutaryl-CoA. 2-Oxoadipate + CoA + NAD+ <=> Glutaryl-CoA + CO2 + NADH + H+ (R01933, EC 1.2.1.-). Catalysed by dihydrolipoyl dehydrogenase: BF0024, BF1618; 2-oxoglutarate dehydrogenase E2 component (dihydrolipoamide succinyltransferase): BF1621.
  Malonyl-[acyl-carrier protein] + Hexadecanoyl-[acp] <=> 3-Oxostearoyl-[acp]. Hexadecanoyl-[acp] + Malonyl-[acyl-carrier protein] <=> 3-Oxostearoyl-[acp] + Acyl-carrier protein + CO2 (R07762, EC 2.3.1.179). Catalysed by 3-oxoacyl-[acyl-carrier-protein] synthase II: BF0219.
  3-Oxostearoyl-[acp] <=> (3R)-3-Hydroxyoctadecanoyl-[acyl-carrier protein]. 3-Oxostearoyl-[acp] + NADPH + H+ <=> (3R)-3-Hydroxyoctadecanoyl-[acyl-carrier protein] + NADP+ (R07763, EC 1.1.1.100). Catalysed by 3-oxoacyl-[acyl-carrier protein] reductase: BF1434, BF4118.
  (2E)-Octadecenoyl-[acp] <=> Octadecanoyl-[acyl-carrier protein]. (2E)-Octadecenoyl-[acp] + NADH + H+ <=> Octadecanoyl-[acyl-carrier protein] + NAD+ (R07765, EC 1.3.1.9). Catalysed by enoyl-[acyl-carrier protein] reductase I: BF0972; enoyl-[acyl-carrier protein] reductase II: BF1474.
  Octanoic acid <=> [Lipoyl-carrier protein E2]-N6-octanoyl-L-lysine. ATP + Octanoic acid + Lipoyl-carrier protein E2 <=> [Lipoyl-carrier protein E2]-N6-octanoyl-L-lysine + AMP + Diphosphate (R12429, EC 6.3.1.20). Catalysed by lipoate---protein ligase: BF1619.
  Propanoyl-CoA <=> Propanoyl phosphate. Propanoyl-CoA + Orthophosphate <=> Propanoyl phosphate + CoA (R00921, EC 2.3.1.8). Catalysed by phosphate acetyltransferase: BF0478.
  Fumarate <=> L-Aspartate. L-Aspartate <=> Fumarate + Ammonia (R00490, EC 4.3.1.1). Catalysed by aspartate ammonia-lyase: BF4213.
  L-Glutamate <=> L-Glutamine. L-Glutamine + H2O <=> L-Glutamate + Ammonia (R00256, EC 3.5.1.2, 6.3.5.5). Catalysed by glutaminase: BF0455; carbamoyl-phosphate synthase large subunit: BF2635, BF4035; carbamoyl-phosphate synthase small subunit: BF2636.
  2-Oxoglutaramate <=> 2-Oxoglutarate. 2-Oxoglutaramate + H2O <=> 2-Oxoglutarate + Ammonia (R00269, EC 3.5.1.3). Catalysed by omega-amidase: BF3114.
  L-Glutamate <=> D-Glutamate (R00260, EC 5.1.1.3). Catalysed by glutamate racemase: BF0501.
  2-Oxoglutarate <=> L-Glutamate. 2 L-Glutamate + NADP+ <=> L-Glutamine + 2-Oxoglutarate + NADPH + H+ (R00114, EC 1.4.1.13). Catalysed by glutamate synthase (NADPH) small chain: BF1005.
  (4R)-4-Hydroxy-2-oxoglutarate <=> L-erythro-4-Hydroxyglutamate. L-erythro-4-Hydroxyglutamate + 2-Oxoglutarate <=> (4R)-4-Hydroxy-2-oxoglutarate + L-Glutamate (R05052, EC 2.6.1.1). Catalysed by aspartate aminotransferase: BF0595, BF1588.
  Pyridoxine <=> Pyridoxine phosphate. ATP + Pyridoxine <=> ADP + Pyridoxine phosphate (R01909, EC 2.7.1.35). Catalysed by pyridoxine kinase: BF3591.
  Glycine <=> L-2-Amino-3-oxobutanoic acid. Acetyl-CoA + Glycine <=> CoA + L-2-Amino-3-oxobutanoic acid (R00371, EC 2.3.1.29). Catalysed by glycine C-acetyltransferase: BF1960, BF2988.
  Glycine <=> L-Threonine. L-Threonine <=> Glycine + Acetaldehyde (R00751, EC 4.1.2.48). Catalysed by threonine aldolase: BF3384.
  Ammonia <=> Hydroxylamine. Ammonia + NAD+ + H2O <=> Hydroxylamine + NADH + H+ (R00143, EC 1.7.99.1). Catalysed by hydroxylamine reductase: BF2147.
  Acetate <=> Acetyl-CoA. ATP + Acetate + CoA <=> ADP + Acetyl-CoA + Orthophosphate (R00229, EC 6.2.1.13). Catalysed by acetate---CoA ligase (ADP-forming): BF4494.
  Acetate <=> Acetyl adenylate. ATP + Acetate <=> Diphosphate + Acetyl adenylate (R00316, EC 6.2.1.1). Catalysed by acetyl-CoA synthetase: BF0528.
  Acetyl adenylate <=> Acetyl-CoA. Acetyl adenylate + CoA <=> AMP + Acetyl-CoA (R00236, EC 6.2.1.1). Catalysed by acetyl-CoA synthetase: BF0528.
  Acetaldehyde <=> Phosphonoacetaldehyde. Phosphonoacetaldehyde + H2O <=> Acetaldehyde + Orthophosphate (R00747, EC 3.11.1.1). Catalysed by phosphonoacetaldehyde hydrolase: BF3696.
  alpha-D-Ribose 1,2-cyclic phosphate 5-phosphate <=> D-Ribose 1,5-bisphosphate. alpha-D-Ribose 1,2-cyclic phosphate 5-phosphate + H2O <=> D-Ribose 1,5-bisphosphate (R10205, EC 3.1.4.55). Catalysed by phosphoribosyl 1,2-cyclic phosphate phosphodiesterase: BF2984.
  Pyruvate <=> Acetyl-CoA. Acetyl-CoA + Formate <=> CoA + Pyruvate (R00212, EC 2.3.1.54). Catalysed by formate C-acetyltransferase: BF1339.
  Pyruvate <=> (R)-Lactate. (R)-Lactate + Acceptor <=> Pyruvate + Reduced acceptor (R00297, EC 1.1.99.6). Catalysed by D-lactate dehydrogenase: BF0429.
  Pyruvate <=> (R)-Lactate. (R)-Lactate + NAD+ <=> Pyruvate + NADH + H+ (R00704, EC 1.1.1.28). Catalysed by D-lactate dehydrogenase: BF1459.
  Pyruvate <=> L-Cysteine. L-Cysteine + H2O <=> Hydrogen sulfide + Pyruvate + Ammonia (R00782, EC 4.4.1.13). Catalysed by cysteine-S-conjugate beta-lyase: BF0990, BF2081.
  L-Cystine <=> Thiocysteine. L-Cystine + H2O <=> Pyruvate + Ammonia + Thiocysteine (R02408, EC 4.4.1.13). Catalysed by cysteine-S-conjugate beta-lyase: BF0990, BF2081.
  L-Cysteate <=> 3-Sulfopyruvate. L-Cysteate + 2-Oxoglutarate <=> 3-Sulfopyruvate + L-Glutamate (R02433, EC 2.6.1.1). Catalysed by aspartate aminotransferase: BF0595, BF1588.
